Model Exported from COBRA Toolbox (emilpaulitz/PCM): Lightreactions (part 2 of 2)
Organism: an organism or community that the file does not name
95 reactions and 80 genes.

reaction | equation | compartment | EC | gene rule | PMID
photosystem I | Oxidized ferredoxin + Photon + Reduced plastocyanin => Reduced ferredoxin + Oxidized plastocyanin | chloroplast | 1.97.1.12 | ATSus_1_CG10120 and ATSus_1_CG10130 and ATSus_1_1G17190 and ATSus_1_1G37070 and ATSus_1_1G37990 and ATSus_1_1G47600 and ATSus_1_1G50790 and ATSus_1_2G45710 and ATSus_1_4G13070 and ATSus_1_4G19820 and ATSus_1_4G36070 and ATSus_1_5G62530 and AtCg00510 and AtCg00630 and AtCg01060 | -
photosystem I | Oxidized ferredoxin + Photon + Reduced plastocyanin => Reduced ferredoxin + Oxidized plastocyanin | chloroplast | 1.97.1.12 | ATSus_1_CG10160 and ATSus_1_CG10170 and ATSus_1_1G17190 and ATSus_1_1G37070 and ATSus_1_1G37990 and ATSus_1_1G50790 and ATSus_1_2G20060 and ATSus_1_2G45710 and ATSus_1_3G25340 and ATSus_1_4G13070 and ATSus_1_4G19820 and ATSus_1_5G62530 and AtCg00510 and AtCg00630 and AtCg01060 | -
photosystem I | Oxidized ferredoxin + Photon + Reduced plastocyanin => Reduced ferredoxin + Oxidized plastocyanin | chloroplast | 1.97.1.12 | ATSus_1_CG10130 and ATSus_1_CG10160 and ATSus_1_1G17190 and ATSus_1_1G37070 and ATSus_1_1G37990 and ATSus_1_1G50790 and ATSus_1_2G20060 and ATSus_1_2G45710 and ATSus_1_3G25340 and ATSus_1_4G13070 and ATSus_1_4G19820 and ATSus_1_5G62530 and AtCg00510 and AtCg00630 and AtCg01060 | -
Ferredoxin:NADP+ oxidoreductase (reversible) | NADPH + 2 Oxidized ferredoxin => NADP+ + H+, proton + 2 Reduced ferredoxin | chloroplast | 1.18.1.2 | ATSus_1_1G28590 and ATSus_1_5G64770 | -
photosystem II | 2 H2O, water [chloroplast] + 4 H+, proton [chloroplast] + 4 Photon [chloroplast] + 2 Plastoquinone-9 [chloroplast] => O2, oxygen [chloroplast] + 4 H+, proton [thylakoidLumen] + 2 Plastoquinol-9 [chloroplast] | several | 1.10.3.9 | ATSus_1_CG10020 and ATSus_1_CG10140 and ATSus_1_CG10520 and ATSus_1_1G15530 and ATSus_1_1G42670 and ATSus_1_1G60050 and ATSus_1_1G70790 and ATSus_1_2G14060 and ATSus_1_2G29660 and ATSus_1_3G30300 and ATSus_1_4G14130 and ATSus_1_5G65130 and AtCg00070 and AtCg00080 and AtCg00220 and AtCg00270 and AtCg00300 and AtCg00550 and AtCg00560 and AtCg00570 and AtCg00580 and AtCg00690 and AtCg00700 and AtCg00710 | -
photosystem II | 2 H2O, water [chloroplast] + 4 H+, proton [chloroplast] + 4 Photon [chloroplast] + 2 Plastoquinone-9 [chloroplast] => O2, oxygen [chloroplast] + 4 H+, proton [thylakoidLumen] + 2 Plastoquinol-9 [chloroplast] | several | 1.10.3.9 | ATSus_1_CG10020 and ATSus_1_CG10140 and ATSus_1_CG10480 and ATSus_1_1G15530 and ATSus_1_1G42670 and ATSus_1_1G60050 and ATSus_1_1G70790 and ATSus_1_2G14060 and ATSus_1_2G29660 and ATSus_1_3G30300 and ATSus_1_4G14130 and ATSus_1_5G65130 and AtCg00070 and AtCg00080 and AtCg00220 and AtCg00270 and AtCg00300 and AtCg00550 and AtCg00560 and AtCg00570 and AtCg00580 and AtCg00690 and AtCg00700 and AtCg00710 | -
photosystem II | 2 H2O, water [chloroplast] + 4 H+, proton [chloroplast] + 4 Photon [chloroplast] + 2 Plastoquinone-9 [chloroplast] => O2, oxygen [chloroplast] + 4 H+, proton [thylakoidLumen] + 2 Plastoquinol-9 [chloroplast] | several | 1.10.3.9 | ATSus_1_CG10020 and ATSus_1_CG10100 and ATSus_1_CG10520 and ATSus_1_1G15530 and ATSus_1_1G42670 and ATSus_1_1G60050 and ATSus_1_1G70790 and ATSus_1_2G14060 and ATSus_1_2G29660 and ATSus_1_3G30300 and ATSus_1_4G14130 and ATSus_1_5G65130 and AtCg00070 and AtCg00080 and AtCg00220 and AtCg00270 and AtCg00300 and AtCg00550 and AtCg00560 and AtCg00570 and AtCg00580 and AtCg00690 and AtCg00700 and AtCg00710 | -
photosystem II | 2 H2O, water [chloroplast] + 4 H+, proton [chloroplast] + 4 Photon [chloroplast] + 2 Plastoquinone-9 [chloroplast] => O2, oxygen [chloroplast] + 4 H+, proton [thylakoidLumen] + 2 Plastoquinol-9 [chloroplast] | several | 1.10.3.9 | ATSus_1_CG10020 and ATSus_1_CG10100 and ATSus_1_CG10480 and ATSus_1_1G15530 and ATSus_1_1G42670 and ATSus_1_1G60050 and ATSus_1_1G70790 and ATSus_1_2G14060 and ATSus_1_2G29660 and ATSus_1_3G30300 and ATSus_1_4G14130 and ATSus_1_5G65130 and AtCg00070 and AtCg00080 and AtCg00220 and AtCg00270 and AtCg00300 and AtCg00550 and AtCg00560 and AtCg00570 and AtCg00580 and AtCg00690 and AtCg00700 and AtCg00710 | -
photosystem II | 2 H2O, water [chloroplast] + 4 H+, proton [chloroplast] + 4 Photon [chloroplast] + 2 Plastoquinone-9 [chloroplast] => O2, oxygen [chloroplast] + 4 H+, proton [thylakoidLumen] + 2 Plastoquinol-9 [chloroplast] | several | 1.10.3.9 | ATSus_1_CG10020 and ATSus_1_CG10140 and ATSus_1_CG10400 and ATSus_1_1G15530 and ATSus_1_1G42670 and ATSus_1_1G60050 and ATSus_1_1G70790 and ATSus_1_2G14060 and ATSus_1_2G29660 and ATSus_1_3G30300 and ATSus_1_4G14130 and ATSus_1_5G65130 and AtCg00070 and AtCg00080 and AtCg00220 and AtCg00270 and AtCg00300 and AtCg00550 and AtCg00560 and AtCg00570 and AtCg00580 and AtCg00690 and AtCg00700 and AtCg00710 | -
photosystem II | 2 H2O, water [chloroplast] + 4 H+, proton [chloroplast] + 4 Photon [chloroplast] + 2 Plastoquinone-9 [chloroplast] => O2, oxygen [chloroplast] + 4 H+, proton [thylakoidLumen] + 2 Plastoquinol-9 [chloroplast] | several | 1.10.3.9 | ATSus_1_CG10020 and ATSus_1_CG10100 and ATSus_1_CG10400 and ATSus_1_1G15530 and ATSus_1_1G42670 and ATSus_1_1G60050 and ATSus_1_1G70790 and ATSus_1_2G14060 and ATSus_1_2G29660 and ATSus_1_3G30300 and ATSus_1_4G14130 and ATSus_1_5G65130 and AtCg00070 and AtCg00080 and AtCg00220 and AtCg00270 and AtCg00300 and AtCg00550 and AtCg00560 and AtCg00570 and AtCg00580 and AtCg00690 and AtCg00700 and AtCg00710 | -
photosystem II | 2 H2O, water [chloroplast] + 4 H+, proton [chloroplast] + 4 Photon [chloroplast] + 2 Plastoquinone-9 [chloroplast] => O2, oxygen [chloroplast] + 4 H+, proton [thylakoidLumen] + 2 Plastoquinol-9 [chloroplast] | several | 1.10.3.9 | ATSus_1_CG10020 and ATSus_1_CG10140 and ATSus_1_CG10630 and ATSus_1_1G15530 and ATSus_1_1G42670 and ATSus_1_1G60050 and ATSus_1_1G70790 and ATSus_1_2G14060 and ATSus_1_2G29660 and ATSus_1_3G30300 and ATSus_1_3G46670 and ATSus_1_4G28400 and AtCg00070 and AtCg00080 and AtCg00220 and AtCg00270 and AtCg00300 and AtCg00550 and AtCg00560 and AtCg00570 and AtCg00580 and AtCg00690 and AtCg00700 and AtCg00710 | -
photosystem II | 2 H2O, water [chloroplast] + 4 H+, proton [chloroplast] + 4 Photon [chloroplast] + 2 Plastoquinone-9 [chloroplast] => O2, oxygen [chloroplast] + 4 H+, proton [thylakoidLumen] + 2 Plastoquinol-9 [chloroplast] | several | 1.10.3.9 | ATSus_1_CG10020 and ATSus_1_CG10100 and ATSus_1_CG10630 and ATSus_1_1G15530 and ATSus_1_1G42670 and ATSus_1_1G60050 and ATSus_1_1G70790 and ATSus_1_2G14060 and ATSus_1_2G29660 and ATSus_1_3G30300 and ATSus_1_3G46670 and ATSus_1_4G28400 and AtCg00070 and AtCg00080 and AtCg00220 and AtCg00270 and AtCg00300 and AtCg00550 and AtCg00560 and AtCg00570 and AtCg00580 and AtCg00690 and AtCg00700 and AtCg00710 | -
photosystem II | 2 H2O, water [chloroplast] + 4 H+, proton [chloroplast] + 4 Photon [chloroplast] + 2 Plastoquinone-9 [chloroplast] => O2, oxygen [chloroplast] + 4 H+, proton [thylakoidLumen] + 2 Plastoquinol-9 [chloroplast] | several | 1.10.3.9 | ATSus_1_CG10020 and ATSus_1_CG10140 and ATSus_1_CG10520 and ATSus_1_1G15530 and ATSus_1_1G42670 and ATSus_1_1G60050 and ATSus_1_1G70790 and ATSus_1_2G14060 and ATSus_1_2G29660 and ATSus_1_3G30300 and ATSus_1_3G46670 and ATSus_1_4G28400 and AtCg00070 and AtCg00080 and AtCg00220 and AtCg00270 and AtCg00300 and AtCg00550 and AtCg00560 and AtCg00570 and AtCg00580 and AtCg00690 and AtCg00700 and AtCg00710 | -
photosystem II | 2 H2O, water [chloroplast] + 4 H+, proton [chloroplast] + 4 Photon [chloroplast] + 2 Plastoquinone-9 [chloroplast] => O2, oxygen [chloroplast] + 4 H+, proton [thylakoidLumen] + 2 Plastoquinol-9 [chloroplast] | several | 1.10.3.9 | ATSus_1_CG10020 and ATSus_1_CG10140 and ATSus_1_CG10480 and ATSus_1_1G15530 and ATSus_1_1G42670 and ATSus_1_1G60050 and ATSus_1_1G70790 and ATSus_1_2G14060 and ATSus_1_2G29660 and ATSus_1_3G30300 and ATSus_1_3G46670 and ATSus_1_4G28400 and AtCg00070 and AtCg00080 and AtCg00220 and AtCg00270 and AtCg00300 and AtCg00550 and AtCg00560 and AtCg00570 and AtCg00580 and AtCg00690 and AtCg00700 and AtCg00710 | -
photosystem II | 2 H2O, water [chloroplast] + 4 H+, proton [chloroplast] + 4 Photon [chloroplast] + 2 Plastoquinone-9 [chloroplast] => O2, oxygen [chloroplast] + 4 H+, proton [thylakoidLumen] + 2 Plastoquinol-9 [chloroplast] | several | 1.10.3.9 | ATSus_1_CG10020 and ATSus_1_CG10140 and ATSus_1_CG10520 and ATSus_1_1G15530 and ATSus_1_1G42670 and ATSus_1_1G60050 and ATSus_1_1G70790 and ATSus_1_2G14060 and ATSus_1_2G29660 and ATSus_1_3G30300 and ATSus_1_4G28400 and ATSus_1_5G65130 and AtCg00070 and AtCg00080 and AtCg00220 and AtCg00270 and AtCg00300 and AtCg00550 and AtCg00560 and AtCg00570 and AtCg00580 and AtCg00690 and AtCg00700 and AtCg00710 | -
photosystem II | 2 H2O, water [chloroplast] + 4 H+, proton [chloroplast] + 4 Photon [chloroplast] + 2 Plastoquinone-9 [chloroplast] => O2, oxygen [chloroplast] + 4 H+, proton [thylakoidLumen] + 2 Plastoquinol-9 [chloroplast] | several | 1.10.3.9 | ATSus_1_CG10020 and ATSus_1_CG10100 and ATSus_1_CG10520 and ATSus_1_1G15530 and ATSus_1_1G42670 and ATSus_1_1G60050 and ATSus_1_1G70790 and ATSus_1_2G14060 and ATSus_1_2G29660 and ATSus_1_3G30300 and ATSus_1_3G46670 and ATSus_1_4G28400 and AtCg00070 and AtCg00080 and AtCg00220 and AtCg00270 and AtCg00300 and AtCg00550 and AtCg00560 and AtCg00570 and AtCg00580 and AtCg00690 and AtCg00700 and AtCg00710 | -
photosystem II | 2 H2O, water [chloroplast] + 4 H+, proton [chloroplast] + 4 Photon [chloroplast] + 2 Plastoquinone-9 [chloroplast] => O2, oxygen [chloroplast] + 4 H+, proton [thylakoidLumen] + 2 Plastoquinol-9 [chloroplast] | several | 1.10.3.9 | ATSus_1_CG10020 and ATSus_1_CG10100 and ATSus_1_CG10480 and ATSus_1_1G15530 and ATSus_1_1G42670 and ATSus_1_1G60050 and ATSus_1_1G70790 and ATSus_1_2G14060 and ATSus_1_2G29660 and ATSus_1_3G30300 and ATSus_1_3G46670 and ATSus_1_4G28400 and AtCg00070 and AtCg00080 and AtCg00220 and AtCg00270 and AtCg00300 and AtCg00550 and AtCg00560 and AtCg00570 and AtCg00580 and AtCg00690 and AtCg00700 and AtCg00710 | -
photosystem II | 2 H2O, water [chloroplast] + 4 H+, proton [chloroplast] + 4 Photon [chloroplast] + 2 Plastoquinone-9 [chloroplast] => O2, oxygen [chloroplast] + 4 H+, proton [thylakoidLumen] + 2 Plastoquinol-9 [chloroplast] | several | 1.10.3.9 | ATSus_1_CG10020 and ATSus_1_CG10140 and ATSus_1_CG10400 and ATSus_1_1G15530 and ATSus_1_1G42670 and ATSus_1_1G60050 and ATSus_1_1G70790 and ATSus_1_2G14060 and ATSus_1_2G29660 and ATSus_1_3G30300 and ATSus_1_3G46670 and ATSus_1_4G28400 and AtCg00070 and AtCg00080 and AtCg00220 and AtCg00270 and AtCg00300 and AtCg00550 and AtCg00560 and AtCg00570 and AtCg00580 and AtCg00690 and AtCg00700 and AtCg00710 | -
photosystem II | 2 H2O, water [chloroplast] + 4 H+, proton [chloroplast] + 4 Photon [chloroplast] + 2 Plastoquinone-9 [chloroplast] => O2, oxygen [chloroplast] + 4 H+, proton [thylakoidLumen] + 2 Plastoquinol-9 [chloroplast] | several | 1.10.3.9 | ATSus_1_CG10020 and ATSus_1_CG10100 and ATSus_1_CG10400 and ATSus_1_1G15530 and ATSus_1_1G42670 and ATSus_1_1G60050 and ATSus_1_1G70790 and ATSus_1_2G14060 and ATSus_1_2G29660 and ATSus_1_3G30300 and ATSus_1_3G46670 and ATSus_1_4G28400 and AtCg00070 and AtCg00080 and AtCg00220 and AtCg00270 and AtCg00300 and AtCg00550 and AtCg00560 and AtCg00570 and AtCg00580 and AtCg00690 and AtCg00700 and AtCg00710 | -
photosystem II | 2 H2O, water [chloroplast] + 4 H+, proton [chloroplast] + 4 Photon [chloroplast] + 2 Plastoquinone-9 [chloroplast] => O2, oxygen [chloroplast] + 4 H+, proton [thylakoidLumen] + 2 Plastoquinol-9 [chloroplast] | several | 1.10.3.9 | ATSus_1_CG10020 and ATSus_1_CG10140 and ATSus_1_CG10630 and ATSus_1_1G15530 and ATSus_1_1G42670 and ATSus_1_1G60050 and ATSus_1_1G70790 and ATSus_1_2G14060 and ATSus_1_2G29660 and ATSus_1_3G30300 and ATSus_1_3G46670 and ATSus_1_4G14130 and AtCg00070 and AtCg00080 and AtCg00220 and AtCg00270 and AtCg00300 and AtCg00550 and AtCg00560 and AtCg00570 and AtCg00580 and AtCg00690 and AtCg00700 and AtCg00710 | -
photosystem II | 2 H2O, water [chloroplast] + 4 H+, proton [chloroplast] + 4 Photon [chloroplast] + 2 Plastoquinone-9 [chloroplast] => O2, oxygen [chloroplast] + 4 H+, proton [thylakoidLumen] + 2 Plastoquinol-9 [chloroplast] | several | 1.10.3.9 | ATSus_1_CG10020 and ATSus_1_CG10100 and ATSus_1_CG10630 and ATSus_1_1G15530 and ATSus_1_1G42670 and ATSus_1_1G60050 and ATSus_1_1G70790 and ATSus_1_2G14060 and ATSus_1_2G29660 and ATSus_1_3G30300 and ATSus_1_3G46670 and ATSus_1_4G14130 and AtCg00070 and AtCg00080 and AtCg00220 and AtCg00270 and AtCg00300 and AtCg00550 and AtCg00560 and AtCg00570 and AtCg00580 and AtCg00690 and AtCg00700 and AtCg00710 | -
photosystem II | 2 H2O, water [chloroplast] + 4 H+, proton [chloroplast] + 4 Photon [chloroplast] + 2 Plastoquinone-9 [chloroplast] => O2, oxygen [chloroplast] + 4 H+, proton [thylakoidLumen] + 2 Plastoquinol-9 [chloroplast] | several | 1.10.3.9 | ATSus_1_CG10020 and ATSus_1_CG10140 and ATSus_1_CG10520 and ATSus_1_1G15530 and ATSus_1_1G42670 and ATSus_1_1G60050 and ATSus_1_1G70790 and ATSus_1_2G14060 and ATSus_1_2G29660 and ATSus_1_3G30300 and ATSus_1_3G46670 and ATSus_1_4G14130 and AtCg00070 and AtCg00080 and AtCg00220 and AtCg00270 and AtCg00300 and AtCg00550 and AtCg00560 and AtCg00570 and AtCg00580 and AtCg00690 and AtCg00700 and AtCg00710 | -
photosystem II | 2 H2O, water [chloroplast] + 4 H+, proton [chloroplast] + 4 Photon [chloroplast] + 2 Plastoquinone-9 [chloroplast] => O2, oxygen [chloroplast] + 4 H+, proton [thylakoidLumen] + 2 Plastoquinol-9 [chloroplast] | several | 1.10.3.9 | ATSus_1_CG10020 and ATSus_1_CG10140 and ATSus_1_CG10480 and ATSus_1_1G15530 and ATSus_1_1G42670 and ATSus_1_1G60050 and ATSus_1_1G70790 and ATSus_1_2G14060 and ATSus_1_2G29660 and ATSus_1_3G30300 and ATSus_1_3G46670 and ATSus_1_4G14130 and AtCg00070 and AtCg00080 and AtCg00220 and AtCg00270 and AtCg00300 and AtCg00550 and AtCg00560 and AtCg00570 and AtCg00580 and AtCg00690 and AtCg00700 and AtCg00710 | -
photosystem II | 2 H2O, water [chloroplast] + 4 H+, proton [chloroplast] + 4 Photon [chloroplast] + 2 Plastoquinone-9 [chloroplast] => O2, oxygen [chloroplast] + 4 H+, proton [thylakoidLumen] + 2 Plastoquinol-9 [chloroplast] | several | 1.10.3.9 | ATSus_1_CG10020 and ATSus_1_CG10100 and ATSus_1_CG10520 and ATSus_1_1G15530 and ATSus_1_1G42670 and ATSus_1_1G60050 and ATSus_1_1G70790 and ATSus_1_2G14060 and ATSus_1_2G29660 and ATSus_1_3G30300 and ATSus_1_3G46670 and ATSus_1_4G14130 and AtCg00070 and AtCg00080 and AtCg00220 and AtCg00270 and AtCg00300 and AtCg00550 and AtCg00560 and AtCg00570 and AtCg00580 and AtCg00690 and AtCg00700 and AtCg00710 | -
photosystem II | 2 H2O, water [chloroplast] + 4 H+, proton [chloroplast] + 4 Photon [chloroplast] + 2 Plastoquinone-9 [chloroplast] => O2, oxygen [chloroplast] + 4 H+, proton [thylakoidLumen] + 2 Plastoquinol-9 [chloroplast] | several | 1.10.3.9 | ATSus_1_CG10020 and ATSus_1_CG10100 and ATSus_1_CG10480 and ATSus_1_1G15530 and ATSus_1_1G42670 and ATSus_1_1G60050 and ATSus_1_1G70790 and ATSus_1_2G14060 and ATSus_1_2G29660 and ATSus_1_3G30300 and ATSus_1_3G46670 and ATSus_1_4G14130 and AtCg00070 and AtCg00080 and AtCg00220 and AtCg00270 and AtCg00300 and AtCg00550 and AtCg00560 and AtCg00570 and AtCg00580 and AtCg00690 and AtCg00700 and AtCg00710 | -
photosystem II | 2 H2O, water [chloroplast] + 4 H+, proton [chloroplast] + 4 Photon [chloroplast] + 2 Plastoquinone-9 [chloroplast] => O2, oxygen [chloroplast] + 4 H+, proton [thylakoidLumen] + 2 Plastoquinol-9 [chloroplast] | several | 1.10.3.9 | ATSus_1_CG10020 and ATSus_1_CG10140 and ATSus_1_CG10480 and ATSus_1_1G15530 and ATSus_1_1G42670 and ATSus_1_1G60050 and ATSus_1_1G70790 and ATSus_1_2G14060 and ATSus_1_2G29660 and ATSus_1_3G30300 and ATSus_1_4G28400 and ATSus_1_5G65130 and AtCg00070 and AtCg00080 and AtCg00220 and AtCg00270 and AtCg00300 and AtCg00550 and AtCg00560 and AtCg00570 and AtCg00580 and AtCg00690 and AtCg00700 and AtCg00710 | -
photosystem II | 2 H2O, water [chloroplast] + 4 H+, proton [chloroplast] + 4 Photon [chloroplast] + 2 Plastoquinone-9 [chloroplast] => O2, oxygen [chloroplast] + 4 H+, proton [thylakoidLumen] + 2 Plastoquinol-9 [chloroplast] | several | 1.10.3.9 | ATSus_1_CG10020 and ATSus_1_CG10140 and ATSus_1_CG10400 and ATSus_1_1G15530 and ATSus_1_1G42670 and ATSus_1_1G60050 and ATSus_1_1G70790 and ATSus_1_2G14060 and ATSus_1_2G29660 and ATSus_1_3G30300 and ATSus_1_3G46670 and ATSus_1_4G14130 and AtCg00070 and AtCg00080 and AtCg00220 and AtCg00270 and AtCg00300 and AtCg00550 and AtCg00560 and AtCg00570 and AtCg00580 and AtCg00690 and AtCg00700 and AtCg00710 | -
photosystem II | 2 H2O, water [chloroplast] + 4 H+, proton [chloroplast] + 4 Photon [chloroplast] + 2 Plastoquinone-9 [chloroplast] => O2, oxygen [chloroplast] + 4 H+, proton [thylakoidLumen] + 2 Plastoquinol-9 [chloroplast] | several | 1.10.3.9 | ATSus_1_CG10020 and ATSus_1_CG10100 and ATSus_1_CG10400 and ATSus_1_1G15530 and ATSus_1_1G42670 and ATSus_1_1G60050 and ATSus_1_1G70790 and ATSus_1_2G14060 and ATSus_1_2G29660 and ATSus_1_3G30300 and ATSus_1_3G46670 and ATSus_1_4G14130 and AtCg00070 and AtCg00080 and AtCg00220 and AtCg00270 and AtCg00300 and AtCg00550 and AtCg00560 and AtCg00570 and AtCg00580 and AtCg00690 and AtCg00700 and AtCg00710 | -
photosystem II | 2 H2O, water [chloroplast] + 4 H+, proton [chloroplast] + 4 Photon [chloroplast] + 2 Plastoquinone-9 [chloroplast] => O2, oxygen [chloroplast] + 4 H+, proton [thylakoidLumen] + 2 Plastoquinol-9 [chloroplast] | several | 1.10.3.9 | ATSus_1_CG10020 and ATSus_1_CG10140 and ATSus_1_CG10630 and ATSus_1_1G15530 and ATSus_1_1G42670 and ATSus_1_1G60050 and ATSus_1_1G70790 and ATSus_1_2G14060 and ATSus_1_2G29660 and ATSus_1_3G30300 and ATSus_1_4G28400 and ATSus_1_5G65130 and AtCg00070 and AtCg00080 and AtCg00220 and AtCg00270 and AtCg00300 and AtCg00550 and AtCg00560 and AtCg00570 and AtCg00580 and AtCg00690 and AtCg00700 and AtCg00710 | -
photosystem II | 2 H2O, water [chloroplast] + 4 H+, proton [chloroplast] + 4 Photon [chloroplast] + 2 Plastoquinone-9 [chloroplast] => O2, oxygen [chloroplast] + 4 H+, proton [thylakoidLumen] + 2 Plastoquinol-9 [chloroplast] | several | 1.10.3.9 | ATSus_1_CG10020 and ATSus_1_CG10100 and ATSus_1_CG10520 and ATSus_1_1G15530 and ATSus_1_1G42670 and ATSus_1_1G60050 and ATSus_1_1G70790 and ATSus_1_2G14060 and ATSus_1_2G29660 and ATSus_1_3G30300 and ATSus_1_4G28400 and ATSus_1_5G65130 and AtCg00070 and AtCg00080 and AtCg00220 and AtCg00270 and AtCg00300 and AtCg00550 and AtCg00560 and AtCg00570 and AtCg00580 and AtCg00690 and AtCg00700 and AtCg00710 | -
photosystem II | 2 H2O, water [chloroplast] + 4 H+, proton [chloroplast] + 4 Photon [chloroplast] + 2 Plastoquinone-9 [chloroplast] => O2, oxygen [chloroplast] + 4 H+, proton [thylakoidLumen] + 2 Plastoquinol-9 [chloroplast] | several | 1.10.3.9 | ATSus_1_CG10020 and ATSus_1_CG10100 and ATSus_1_CG10480 and ATSus_1_1G15530 and ATSus_1_1G42670 and ATSus_1_1G60050 and ATSus_1_1G70790 and ATSus_1_2G14060 and ATSus_1_2G29660 and ATSus_1_3G30300 and ATSus_1_4G28400 and ATSus_1_5G65130 and AtCg00070 and AtCg00080 and AtCg00220 and AtCg00270 and AtCg00300 and AtCg00550 and AtCg00560 and AtCg00570 and AtCg00580 and AtCg00690 and AtCg00700 and AtCg00710 | -
photosystem II | 2 H2O, water [chloroplast] + 4 H+, proton [chloroplast] + 4 Photon [chloroplast] + 2 Plastoquinone-9 [chloroplast] => O2, oxygen [chloroplast] + 4 H+, proton [thylakoidLumen] + 2 Plastoquinol-9 [chloroplast] | several | 1.10.3.9 | ATSus_1_CG10020 and ATSus_1_CG10140 and ATSus_1_CG10400 and ATSus_1_1G15530 and ATSus_1_1G42670 and ATSus_1_1G60050 and ATSus_1_1G70790 and ATSus_1_2G14060 and ATSus_1_2G29660 and ATSus_1_3G30300 and ATSus_1_4G28400 and ATSus_1_5G65130 and AtCg00070 and AtCg00080 and AtCg00220 and AtCg00270 and AtCg00300 and AtCg00550 and AtCg00560 and AtCg00570 and AtCg00580 and AtCg00690 and AtCg00700 and AtCg00710 | -
photosystem II | 2 H2O, water [chloroplast] + 4 H+, proton [chloroplast] + 4 Photon [chloroplast] + 2 Plastoquinone-9 [chloroplast] => O2, oxygen [chloroplast] + 4 H+, proton [thylakoidLumen] + 2 Plastoquinol-9 [chloroplast] | several | 1.10.3.9 | ATSus_1_CG10020 and ATSus_1_CG10100 and ATSus_1_CG10400 and ATSus_1_1G15530 and ATSus_1_1G42670 and ATSus_1_1G60050 and ATSus_1_1G70790 and ATSus_1_2G14060 and ATSus_1_2G29660 and ATSus_1_3G30300 and ATSus_1_4G28400 and ATSus_1_5G65130 and AtCg00070 and AtCg00080 and AtCg00220 and AtCg00270 and AtCg00300 and AtCg00550 and AtCg00560 and AtCg00570 and AtCg00580 and AtCg00690 and AtCg00700 and AtCg00710 | -
photosystem II | 2 H2O, water [chloroplast] + 4 H+, proton [chloroplast] + 4 Photon [chloroplast] + 2 Plastoquinone-9 [chloroplast] => O2, oxygen [chloroplast] + 4 H+, proton [thylakoidLumen] + 2 Plastoquinol-9 [chloroplast] | several | 1.10.3.9 | ATSus_1_CG10020 and ATSus_1_CG10140 and ATSus_1_CG10630 and ATSus_1_1G15530 and ATSus_1_1G42670 and ATSus_1_1G60050 and ATSus_1_1G70790 and ATSus_1_2G14060 and ATSus_1_2G29660 and ATSus_1_3G30300 and ATSus_1_4G14130 and ATSus_1_5G65130 and AtCg00070 and AtCg00080 and AtCg00220 and AtCg00270 and AtCg00300 and AtCg00550 and AtCg00560 and AtCg00570 and AtCg00580 and AtCg00690 and AtCg00700 and AtCg00710 | -
photosystem II | 2 H2O, water [chloroplast] + 4 H+, proton [chloroplast] + 4 Photon [chloroplast] + 2 Plastoquinone-9 [chloroplast] => O2, oxygen [chloroplast] + 4 H+, proton [thylakoidLumen] + 2 Plastoquinol-9 [chloroplast] | several | 1.10.3.9 | ATSus_1_CG10020 and ATSus_1_CG10100 and ATSus_1_CG10630 and ATSus_1_1G15530 and ATSus_1_1G42670 and ATSus_1_1G60050 and ATSus_1_1G70790 and ATSus_1_2G14060 and ATSus_1_2G29660 and ATSus_1_3G30300 and ATSus_1_4G14130 and ATSus_1_5G65130 and AtCg00070 and AtCg00080 and AtCg00220 and AtCg00270 and AtCg00300 and AtCg00550 and AtCg00560 and AtCg00570 and AtCg00580 and AtCg00690 and AtCg00700 and AtCg00710 | -
ATP phosphohydrolase | H2O, water + Adenosine 5-triphosphate => Adenosine 5-diphosphate + Orthophosphate + H+, proton | chloroplast | 3.6.1.5, 3.6.1.8, 3.6.1.15, 3.6.1.-, 7.1.2.2 | ATSus_1_1G28590 and ATSus_1_5G64770 | -